Propanoate metabolism in Lactobacillus amylolyticus
Subsystem of Lactobacillus amylolyticus strain L6 (Tjmoutinho/Lactobacillus), a genome-scale metabolic model of Lactobacillus amylolyticus. It holds 6 reactions and 8 genes.
The model file names no subsystems; reactions are grouped by the subsystem or pathway that their identifiers have in BiGG, VMH, KEGG or MetaCyc, so a group may be only a fragment of its pathway.

reaction | equation | compartment | EC | gene rule | PMID
(S)-2-Methyl-3-oxopropanoyl-CoA:pyruvate carboxyltransferase | Pyruvate + D-methylmalonyl-CoA <-> Oxaloacetate + Propionyl-CoA | cytosol | 2.1.3.1 | 83683_._3_._peg_._489 | -
Malonyl-CoA:pyruvate carboxytransferase | Pyruvate + Malonyl-CoA <-> Acetyl-CoA + Oxaloacetate | cytosol | 2.1.3.1 | 83683_._3_._peg_._489 | -
propanoyl-CoA:phosphate propanoyltransferase | Phosphate + Propionyl-CoA <-> CoA + Propionyl phosphate | cytosol | 2.3.1.-, 2.3.1.222, 2.3.1.8 | 83683_._3_._peg_._915 | -
ATP:propanoate phosphotransferase | ATP + Propionate <-> ADP + Propionyl phosphate | cytosol | 2.7.2.1, 2.7.2.15 | 83683_._3_._peg_._1465 or 83683_._3_._peg_._878 | -
3-oxopropanoate:NADP+ oxidoreductase (CoA-malonylating) | NADP + CoA + 3-Oxopropanoate <-> NADPH + H+ + Malonyl-CoA | cytosol | 1.2.1.-, 1.2.1.18, 1.2.1.75 | 83683_._3_._peg_._1462 | -
2-Hydroxybutyrate:NAD+ oxidoreductase | NAD + 2-Hydroxybutyrate <-> NADH + H+ + 2-Oxobutyrate | cytosol | 1.1.1.27 | 83683_._3_._peg_._225 or 83683_._3_._peg_._460 or 83683_._3_._peg_._619 | -

Genes: 83683_._3_._peg_._489, 83683_._3_._peg_._1462, 83683_._3_._peg_._915, 83683_._3_._peg_._1465, 83683_._3_._peg_._878, 83683_._3_._peg_._225, 83683_._3_._peg_._460, 83683_._3_._peg_._619